One subsystem of 1752-0509-4-140-s5 (pvilaca/metabolicmodels), a genome-scale metabolic model of Mus musculus: 32 reactions and 12 genes.

1. Beta-Carotene dioxygenase, EC 1.13.11.63, 1.14.99.36
   Beta-Carotene + O2 → 2 All-trans-Retinal  (cytosol)
   Genes: Bco1

2. Retinal dehydrogenase, EC 1.2.1.36
   H2O + NAD+ + All-trans-Retinal ⇌ 2 H+ + NADH + Retinoate  (cytosol)

3. 4-oxo-retinoic acid formation (oxidation)
   O2 + 2 Retinoate → 2 4-oxo-retonoic acid  (cytosol)

4. 13-cis-4-oxo-retinoic acid isomerase
   4-oxo-retonoic acid ⇌ 13-cis-oretn(c)  (cytosol)

5. Retinoic acid hydroxylation (P450), EC 1.14.14.1
   H+ + NADPH + O2 + Retinoate → H2O + 4 hydroxy retinoic acid + NADP+  (cytosol)

6. 13-cis-retinoic acid isomerase
   Retinoate ⇌ 13-cis-retn(c)  (cytosol)
   Genes: (Gstm2) or (Gstm2)

7. 13-cis-4-oxo-retinoic acid formation (oxidation)
   2 13-cis-retn(c) + O2 → 2 13-cis-oretn(c)  (cytosol)

8. Retinal dehydrogenase
   H2O + NAD+ + retinal-cis-13(c) ⇌ 13-cis-retn(c) + 2 H+ + NADH  (cytosol)

9. Retinoyl CoA formation
   ATP C10H12N5O13P3 + CoA + Retinoate → AMP C10H12N5O7P + Diphosphate + Retncoa c  (cytosol)

10. Retinal dehydrogenase (NADPH)
   H2O + NADP+ + All-trans-Retinal → 2 H+ + NADPH + Retinoate  (cytosol)

11. Retinal isomerase (11-cis), EC 5.2.1.3
   All-trans-Retinal ⇌ retinal-11-cis(c)  (cytosol)

12. Retinol dehydrogenase (11-cis,NADH), EC 1.1.1.315
   NAD+ + retinol-cis-11(c) ⇌ H+ + NADH + retinal-11-cis(c)  (cytosol)
   Genes: Rdh5

13. Retinal isomerase (9-cis)
   All-trans-Retinal ⇌ retinal-cis-9(c)  (cytosol)

14. Retinol dehydrogenase (9-cis,NADH), EC 1.1.1.315
   NAD+ + retinol-9-cis(c) ⇌ H+ + NADH + retinal-cis-9(c)  (cytosol)
   Genes: Rdh5

15. Retinol dehydrogenase (all-trans), EC 1.1.1.1, 1.1.1.105
   NAD+ + All-trans-Retinol ⇌ H+ + NADH + All-trans-Retinal  (cytosol)
   Genes: (Rdh5) or (Rdh1)

16. Lecithin retinol acyltransferase
   Phosphatidylcholine (homo sapiens) + All-trans-Retinol → Lysophosphatidylcholine (homo sapiens) + Fatty acid retinol  (cytosol)
   Genes: Lrat

17. Retinol dehydrogenase (all-trans,NADPH), EC 1.1.1.-, 1.1.1.300
   NADP+ + All-trans-Retinol → H+ + NADPH + All-trans-Retinal  (cytosol)
   Genes: (Rdh10) or (Rdh13) or (Rdh12) or (Rdh11) or (Sdr16c5) or (Rdh14) or (Rdh8)

18. Retinol acyltransferase
   Rtotal2coa c + All-trans-Retinol → CoA + Fatty acid retinol  (cytosol)

19. Retinyl ester hydrolase (9-cis), extracellular
   9-cis-retfa(e) + H2O → R total 2 position + H+ + retinol-9-cis(e)  (extracellular space)

20. Retinyl ester hydrolase (11-cis), extracellular
   11-cis-retfa(e) + H2O → R total 2 position + H+ + retinol-cis-11(e)  (extracellular space)

21. Retinyl ester hydrolase, extracellular
   H2O + Fatty acid retinol → R total 2 position + H+ + All-trans-Retinol  (extracellular space)

22. Retinol isomerase (11-cis), EC 5.2.1.7
   All-trans-Retinol ⇌ retinol-cis-11(c)  (cytosol)

23. Lecithin retinol acyltransferase (11-cis)
   Phosphatidylcholine (homo sapiens) + retinol-cis-11(c) → 11-cis-retfa(c) + Lysophosphatidylcholine (homo sapiens)  (cytosol)

24. Retinyl ester hydrolase (11-cis)
   11-cis-retfa(c) + H2O → R total 2 position + H+ + retinol-cis-11(c)  (cytosol)

25. Retinol dehydrogenase (11-cis,NADPH), EC 1.1.1.-
   NADP+ + retinol-cis-11(c) → H+ + NADPH + retinal-11-cis(c)  (cytosol)
   Genes: (Rdh13) or (Rdh12) or (Rdh11) or (Rdh14) or (Sdr16c5)

26. Retinol isomerase (9-cis)
   All-trans-Retinol ⇌ retinol-9-cis(c)  (cytosol)

27. Lecithin retinol acyltransferase (9-cis)
   Phosphatidylcholine (homo sapiens) + retinol-9-cis(c) → 9-cis-retfa(c) + Lysophosphatidylcholine (homo sapiens)  (cytosol)

28. Retinyl ester hydrolase (9-cis)
   9-cis-retfa(c) + H2O → R total 2 position + H+ + retinol-9-cis(c)  (cytosol)

29. Retinol dehydrogenase (9-cis,NADPH), EC 1.1.1.-
   NADP+ + retinol-9-cis(c) → H+ + NADPH + retinal-cis-9(c)  (cytosol)
   Genes: (Sdr16c5) or (Rdh13) or (Rdh12) or (Rdh11) or (Rdh14) or (Rdh8)

30. Retinol isomerase (13-cis)
   All-trans-Retinol ⇌ retinol-cis-13(c)  (cytosol)

31. Retinol dehydrogenase (13-cis,NADH)
   NAD+ + retinol-cis-13(c) ⇌ H+ + NADH + retinal-cis-13(c)  (cytosol)
   Genes: Rdh5

32. Retinal dehydrogenase (NADPH)
   H2O + NADP+ + retinal-cis-13(c) → 13-cis-retn(c) + 2 H+ + NADPH  (cytosol)

Subsystem: Vitamin A Metabolism